MetaCyc:GDP-alpha-D-glucose biosynthesis in an organism or community that the file does not name
Subsystem of Model Exported from COBRA Toolbox (emilpaulitz/PCM), a genome-scale metabolic model of an organism or community that the file does not name. It holds 4 reactions and 1 gene.

1. Phosphoglucomutase (PGM_h), EC 5.4.2.2
   beta-D-glucose 6-phosphate => Glucose 1-phosphate  (chloroplast)
   Genes: ATZin9_5G50290

2. Phosphoglucomutase (reversible) (PGM_h_REV), EC 5.4.2.2
   Glucose 1-phosphate => beta-D-glucose 6-phosphate  (chloroplast)
   Genes: ATZin9_5G50290

3. alpha-D-glucose 1,6-phosphomutase (R08639), EC 5.4.2.2
   2 H+, proton + Glucose 1-phosphate => D-Glucose 6-phosphate  (chloroplast)
   Genes: ATZin9_5G50290

4. alpha-D-glucose 1,6-phosphomutase (reversible) (R08639_REV), EC 5.4.2.2
   D-Glucose 6-phosphate => 2 H+, proton + Glucose 1-phosphate  (chloroplast)
   Genes: ATZin9_5G50290